One subsystem of PC (cumbof/muODE), a genome-scale metabolic model of an organism or community that the file does not name: 7 reactions and 1 gene.

1. fumarate reductase, EC 1.3.5.1
   Fumarate + Menaquinol 8 → Succinate + Menaquinone 8  (cytosol)
   Genes: CP102288_1_1916

2. fumarate reductase complex (i.e. FRD, involved in anaerobic respiration, repressed in aerobic respiration), EC 1.3.5.1
   Succinate + Ubiquinone-8 → Fumarate + Ubiquinol-8  (cytosol)
   Genes: CP102288_1_1916

3. fumarate reductase, EC 1.3.5.1
   Fumarate + 2-Demethylmenaquinol 8 → Succinate + 2-Demethylmenaquinone 8  (cytosol)
   Genes: CP102288_1_1916

4. Succinic dehydrogenase, EC 1.3.5.1
   Succinate + Ubiquinone-6 → Fumarate + Ubiquinol-6  (cytosol)
   Genes: CP102288_1_1916

5. fumarate reductase, EC 1.3.5.1
   Fumarate + Menaquinol6 → Succinate + Menaquinone6  (cytosol)
   Genes: CP102288_1_1916

6. succinate dehydrogenase (menaquinol 7:0 proton), EC 1.3.5.1
   Fumarate [cytosol] + mql7 [extracellular space] ⇌ Succinate [cytosol] + Menaquinone 7 [extracellular space]
   Genes: CP102288_1_1916

7. succinate dehydrogenase (methylmenaquinol 7: 0proton), EC 1.3.5.1
   Fumarate [cytosol] + methymenaquinol 7 [extracellular space] → Succinate [cytosol] + methylmenaquinone 7 [extracellular space]
   Genes: CP102288_1_1916

Subsystem: NADH to fumarate electron transfer